A KEGG organism pathway
Organism: Amycolatopsis mediterranei RB (Prokaryotes > Bacteria > Actinomycetota > Amycolatopsis)
Genes are placed on KEGG's reference pathway by orthology. The organism may not use every step.

Reactions:
  L-Tyrosine => L-Tyrosyl-tRNA(Tyr). ATP + L-Tyrosine + tRNA(Tyr) <=> AMP + Diphosphate + L-Tyrosyl-tRNA(Tyr) (R02918, EC 6.1.1.1). Catalysed by tyrosyl-tRNA synthetase: tyrS (B737_5948).
  L-Alanine => L-Alanyl-tRNA. ATP + L-Alanine + tRNA(Ala) <=> AMP + Diphosphate + L-Alanyl-tRNA (R03038, EC 6.1.1.7). Catalysed by alanyl-tRNA synthetase: alaS (B737_2686).
  L-Arginine => L-Arginyl-tRNA(Arg). ATP + L-Arginine + tRNA(Arg) <=> AMP + Diphosphate + L-Arginyl-tRNA(Arg) (R03646, EC 6.1.1.19). Catalysed by arginyl-tRNA synthetase: argS (B737_6599), argS (B737_7680).
  L-Aspartate => L-Aspartyl-tRNA(Asn). ATP + L-Aspartate + tRNA(Asn) <=> AMP + Diphosphate + L-Aspartyl-tRNA(Asn) (R03647, EC 6.1.1.23). Catalysed by nondiscriminating aspartyl-tRNA synthetase: aspC (B737_1325).
  L-Asparagine => L-Asparaginyl-tRNA(Asn). ATP + L-Asparagine + tRNA(Asn) <=> AMP + Diphosphate + L-Asparaginyl-tRNA(Asn) (R03648, EC 6.1.1.22). Catalysed by asparaginyl-tRNA synthetase: asnS (B737_4692).
  L-Asparaginyl-tRNA(Asn) => L-Aspartyl-tRNA(Asn). L-Asparaginyl-tRNA(Asn) + L-Glutamate + Orthophosphate + ADP <=> L-Aspartyl-tRNA(Asn) + L-Glutamine + ATP + H2O (R04212, EC 6.3.5.6). Catalysed by aspartyl-tRNA(Asn)/glutamyl-tRNA(Gln) amidotransferase subunit A: gatA (B737_1662), gatA (B737_0072), amiE (B737_7752); aspartyl-tRNA(Asn)/glutamyl-tRNA(Gln) amidotransferase subunit B: gatB (B737_1663); aspartyl-tRNA(Asn)/glutamyl-tRNA(Gln) amidotransferase subunit C: gatC (B737_1661).
  L-Cysteine => L-Cysteinyl-tRNA(Cys). ATP + L-Cysteine + tRNA(Cys) <=> AMP + Diphosphate + L-Cysteinyl-tRNA(Cys) (R03650, EC 6.1.1.16). Catalysed by cysteinyl-tRNA synthetase: cysS (B737_8554).
  Glutaminyl-tRNA => L-Glutamyl-tRNA(Gln). Glutaminyl-tRNA + L-Glutamate + Orthophosphate + ADP <=> L-Glutamyl-tRNA(Gln) + L-Glutamine + ATP + H2O (R03905, EC 6.3.5.7). Catalysed by aspartyl-tRNA(Asn)/glutamyl-tRNA(Gln) amidotransferase subunit A: gatA, amiE; aspartyl-tRNA(Asn)/glutamyl-tRNA(Gln) amidotransferase subunit B: gatB; aspartyl-tRNA(Asn)/glutamyl-tRNA(Gln) amidotransferase subunit C: gatC.
  Glycine => Glycyl-tRNA(Gly). ATP + Glycine + tRNA(Gly) <=> AMP + Diphosphate + Glycyl-tRNA(Gly) (R03654, EC 6.1.1.14). Catalysed by glycyl-tRNA synthetase: glyS (B737_6505).
  L-Histidine => L-Histidyl-tRNA(His). ATP + L-Histidine + tRNA(His) <=> AMP + Diphosphate + L-Histidyl-tRNA(His) (R03655, EC 6.1.1.21). Catalysed by histidyl-tRNA synthetase: hisS (B737_0897).
  L-Isoleucine => L-Isoleucyl-tRNA(Ile). ATP + L-Isoleucine + tRNA(Ile) <=> AMP + Diphosphate + L-Isoleucyl-tRNA(Ile) (R03656, EC 6.1.1.5). Catalysed by isoleucyl-tRNA synthetase: ileS (B737_2933).
  L-Leucine => L-Leucyl-tRNA. ATP + L-Leucine + tRNA(Leu) <=> AMP + Diphosphate + L-Leucyl-tRNA (R03657, EC 6.1.1.4). Catalysed by leucyl-tRNA synthetase: leuS (B737_9193).
  L-Lysine => L-Lysyl-tRNA. ATP + L-Lysine + tRNA(Lys) <=> AMP + Diphosphate + L-Lysyl-tRNA (R03658, EC 6.1.1.6). Catalysed by lysyl-tRNA synthetase, class II: lysS (B737_1204), lysS (B737_0271), lysS (B737_8602).
  L-Methionine => L-Methionyl-tRNA. ATP + L-Methionine + tRNA(Met) <=> AMP + Diphosphate + L-Methionyl-tRNA (R03659, EC 6.1.1.10). Catalysed by methionyl-tRNA synthetase: metG (B737_8125).
  L-Methionyl-tRNA + 10-Formyltetrahydrofolate <=> Tetrahydrofolate + N-Formylmethionyl-tRNA (R03940, EC 2.1.2.9). Catalysed by methionyl-tRNA formyltransferase: fmt (B737_4980), fmt (B737_2737).
  L-Phenylalanine => L-Phenylalanyl-tRNA(Phe). ATP + L-Phenylalanine + tRNA(Phe) <=> AMP + Diphosphate + L-Phenylalanyl-tRNA(Phe) (R03660, EC 6.1.1.20). Catalysed by phenylalanyl-tRNA synthetase alpha chain: pheS (B737_4966), pheS (B737_5966); phenylalanyl-tRNA synthetase beta chain: pheT (B737_5965).
  L-Proline => L-Prolyl-tRNA(Pro). ATP + L-Proline + tRNA(Pro) <=> AMP + Diphosphate + L-Prolyl-tRNA(Pro) (R03661, EC 6.1.1.15). Catalysed by prolyl-tRNA synthetase: proS (B737_2060).
  L-Serine => L-Seryl-tRNA(Ser). ATP + L-Serine + tRNA(Ser) <=> AMP + Diphosphate + L-Seryl-tRNA(Ser) (R03662, EC 6.1.1.11). Catalysed by seryl-tRNA synthetase: serS (B737_0190).
  L-Threonine => L-Threonyl-tRNA(Thr). ATP + L-Threonine + tRNA(Thr) <=> AMP + Diphosphate + L-Threonyl-tRNA(Thr) (R03663, EC 6.1.1.3). Catalysed by threonyl-tRNA synthetase: thrS (B737_5264), thrS (B737_8833).
  L-Tryptophan => L-Tryptophanyl-tRNA(Trp). ATP + L-Tryptophan + tRNA(Trp) <=> AMP + Diphosphate + L-Tryptophanyl-tRNA(Trp) (R03664, EC 6.1.1.2). Catalysed by tryptophanyl-tRNA synthetase: trpS (B737_0839), trpS (B737_7913).
  L-Valine => L-Valyl-tRNA(Val). ATP + L-Valine + tRNA(Val) <=> AMP + Diphosphate + L-Valyl-tRNA(Val) (R03665, EC 6.1.1.9). Catalysed by valyl-tRNA synthetase: valS (B737_2360), valS (B737_6625).
  L-Aspartate => L-Aspartyl-tRNA(Asp). tRNA(Asp) + L-Aspartate + ATP <=> L-Aspartyl-tRNA(Asp) + Diphosphate + AMP (R05577, EC 6.1.1.12, 6.1.1.23). Catalysed by aspartyl-tRNA synthetase: aspS (B737_2674); nondiscriminating aspartyl-tRNA synthetase: aspC.
  L-Glutamate => L-Glutamyl-tRNA(Glu). tRNA(Glu) + L-Glutamate + ATP <=> L-Glutamyl-tRNA(Glu) + Diphosphate + AMP (R05578, EC 6.1.1.17). Catalysed by glutamyl-tRNA synthetase: gltX (B737_4087).
  L-Serine => L-Seryl-tRNA(Sec). ATP + L-Serine + tRNA(Sec) <=> AMP + Diphosphate + L-Seryl-tRNA(Sec) (R08218, EC 6.1.1.11). Catalysed by seryl-tRNA synthetase: serS.
  L-Seryl-tRNA(Sec) => L-Selenocysteinyl-tRNA(Sec). L-Seryl-tRNA(Sec) + Selenophosphoric acid <=> L-Selenocysteinyl-tRNA(Sec) + Orthophosphate (R08219, EC 2.9.1.1). Catalysed by L-seryl-tRNA(Ser) seleniumtransferase: selA (B737_5057).

Other genes on the map:
  B737_R21: tRNA-Ala [K14218]
  B737_R56: tRNA-Ala [K14218]
  B737_R02: tRNA-Ala [K14218]
  B737_R46: tRNA-Arg [K14219]
  B737_R53: tRNA-Arg [K14219]
  B737_R57: tRNA-Arg [K14219]
  B737_R07: tRNA-Arg [K14219]
  B737_R58: tRNA-Arg [K14219]
  B737_R43: tRNA-Asn [K14220]
  B737_R10: tRNA-Asp [K14221]
  B737_R34: tRNA-Cys [K14222]
  B737_R22: tRNA-Gln [K14223]
  B737_R55: tRNA-Gln [K14223]
  B737_R09: tRNA-Glu [K14224]
  B737_R23: tRNA-Glu [K14224]
  B737_R04: tRNA-Gly [K14225]
  B737_R33: tRNA-Gly [K14225]
  B737_R64: tRNA-Gly [K14225]
  B737_R44: tRNA-Gly [K14225]
  B737_R50: tRNA-His [K14226]
  B737_R01: tRNA-Ile [K14227]
  B737_R03: tRNA-Leu [K14228]
  B737_R36: tRNA-Leu [K14228]
  B737_R52: tRNA-Leu [K14228]
  B737_R54: tRNA-Leu [K14228]
  B737_R40: tRNA-Leu [K14228]
  B737_R51: tRNA-Lys [K14229]
  B737_R08: tRNA-Lys [K14229]
  B737_R14: tRNA-Met [K14230]
  B737_R19: tRNA-Met [K14230]
  B737_R20: tRNA-Met [K14230]
  B737_R41: tRNA-Met [K14230]
  B737_R11: tRNA-Phe [K14231]
  B737_R61: tRNA-Pro [K14232]
  B737_R45: tRNA-Pro [K14232]
  B737_R30: tRNA-Pro [K14232]
  B737_R05: tRNA-Ser [K14233]
  B737_R06: tRNA-Ser [K14233]
  B737_R63: tRNA-Ser [K14233]
  B737_R62: tRNA-Ser [K14233]
  B737_R60: tRNA-Thr [K14234]
  B737_R59: tRNA-Thr [K14234]
  B737_R13: tRNA-Thr [K14234]
  B737_R15: tRNA-Trp [K14235]
  B737_R12: tRNA-Tyr [K14236]
  B737_R42: tRNA-Tyr [K14236]
  B737_R35: tRNA-Val [K14237]
  B737_R24: tRNA-Val [K14237]
  B737_R28: tRNA-Val [K14237]
  B737_R29: tRNA-Val [K14237]
  B737_R32: tRNA-Val [K14237]
  B737_R31: tRNA-Sec [K14238]

Name of this pathway: Aminoacyl-tRNA biosynthesis - Amycolatopsis mediterranei RB
KEGG pathway amz00970
Class: Genetic Information Processing > Translation
